AGORA2 Aeromonas hydrophila 14: Selenoamino acid metabolism
Organism: Aeromonas hydrophila 14
3 reactions and 11 genes.

reaction | equation | compartment | EC | gene rule | PMID
SEAHCYSHYD: Se-Adenosylselenohomocysteine Hydrolase | H2O + Se-Adenosylselenohomocysteine → Adenosine + Selenohomocysteine | cytosol | 3.3.1.1 | WP_017765828.1 or WP_017763882.1 or IC34_RS15155 or IC34_RS18100 or WP_017764170.1 or WP_010635693.1 | -
SELNPS: Selenophosphate Synthase | ATP + H2O + Selenide → AMP + phosphate + Selenophosphate | cytosol | 2.7.9.3 | IC34_RS12955 or (WP_005307320.1 or WP_017763964.1) | -
SELCYSS: selenocysteine synthase | Selenophosphate + L-Seryl-tRNA(Sec) → H+ + phosphate + L-Selenocysteinyl-tRNA(Sec) | cytosol | 2.9.1.1 | IC34_RS18640 or WP_017764619.1 | -

Genes: WP_017765828.1, WP_017763882.1, IC34_RS15155, IC34_RS18100, WP_017764170.1, WP_010635693.1, IC34_RS18640, WP_017764619.1, IC34_RS12955, WP_005307320.1, WP_017763964.1